Gut microbiome atlas model msp_0089: Biotin metabolism
Organism: Alistipes finegoldii (metagenomic species pangenome msp_0089)
3 reactions.
The model file names no subsystems; reactions are grouped by the subsystem or pathway that their identifiers have in BiGG, VMH, KEGG or MetaCyc, so a group may be only a fragment of its pathway.

- PPi + Biotinyl-5-AMP -> ATP + H+ + BIOT in the cytosol. Biotin:CoA ligase (AMP-forming) (EC 6.2.1.11, 6.3.4.9, 6.3.4.10, 6.3.4.11, 6.3.4.15), no gene assigned.
- ATP + CO2 + 7-8-Diaminononanoate -> ADP + Phosphate + 3 H+ + Dethiobiotin in the cytosol. 7,8-Diaminononanoate:carbon-dioxide cyclo-ligase (EC 6.3.3.3), no gene assigned.
- Biotinyl-5-AMP + Apo-[carboxylase] -> AMP + Holo-[carboxylase] in the cytosol. Biotinyl-5'-AMP:apo-[carboxylase] ligase (AMP-forming) (EC 6.3.4.9, 6.3.4.10, 6.3.4.11, 6.3.4.15), no gene assigned.